One subsystem of initial_model (xw685813-arch/ecixeh674), a genome-scale metabolic model of an organism or community that the file does not name: 11 reactions and 11 genes.
The model file names no subsystems; reactions are grouped by the subsystem or pathway that their identifiers have in BiGG, VMH, KEGG or MetaCyc, so a group may be only a fragment of its pathway.

reaction | equation | compartment | EC | gene rule | PMID
acetyl-CoA:3-methyl-2-oxobutanoate C-acetyltransferase (thioester-hydrolysing, carboxymethyl-forming) | H2O + Acetyl-CoA + 3-Methyl-2-oxobutanoate => CoA + H+ + 2-Isopropylmalate | cytosol | 4.1.3.12, 2.3.3.13 | Y3.CDS.1893 and Y3.CDS.3109 | -
2-Isopropylmalate hydro-lyase | 2-Isopropylmalate <=> H2O + 2-Isopropylmaleate | cytosol | 4.2.1.33 | Y3.CDS.1153 or (Y3.CDS.1153 and Y3.CDS.1154) or Y3.CDS.1154 | -
3-Isopropylmalate hydro-lyase | 3-Isopropylmalate <=> H2O + 2-Isopropylmaleate | cytosol | 4.2.1.33 | Y3.CDS.1153 or (Y3.CDS.1153 and Y3.CDS.1154) or Y3.CDS.1154 | -
(R)-2,3-Dihydroxy-3-methylpentanoate:NADP+ oxidoreductase (isomerizing) | NADP + 2,3-Dihydroxy-3-methylvalerate <=> NADPH + H+ + (R)-3-Hydroxy-3-methyl-2-oxopentanoate | cytosol | 1.1.1.86 | Y3.CDS.221 | -
3-Isopropylmalate:NAD+ oxidoreductase | NAD + 3-Isopropylmalate <=> NADH + H+ + 2-isopropyl-3-oxosuccinate | cytosol | 1.1.1.85 | Y3.CDS.1152 | -
2-Oxo-4-methyl-3-carboxypentanoate decarboxylation | H+ + 2-isopropyl-3-oxosuccinate => CO2 + 4MOP | cytosol | - | - | -
(R)-2,3-Dihydroxy-3-methylpentanoate hydro-lyase | 2,3-Dihydroxy-3-methylvalerate => H2O + 3MOP | cytosol | 4.2.1.9 | Y3.CDS.185 | -
(2R,3S)-3-methylmalate:NAD+ oxidoreductase | NADH + CO2 + 2-Oxobutyrate <=> NAD + D-erythro-3-Methylmalate | cytosol | 1.1.1.85 | Y3.CDS.1152 | -
(R)-2,3-Dihydroxy-3-methylbutanoate:NADP+ oxidoreductase (isomerizing) | NADP + 2,3-Dihydroxy-isovalerate <=> NADPH + H+ + 2-Oxo-3-hydroxyisovalerate | cytosol | 1.1.1.86 | Y3.CDS.221 | -
rxn05109 | H2O + Pyruvate + Acetyl-CoA => CoA + H+ + D-Citramalate | cytosol | 2.3.1.182 | Y3.CDS.1155 | -
pyruvate:2-oxobutanoate acetaldehydetransferase (decarboxylating) | Pyruvate + H+ + 2-Oxobutyrate => CO2 + 2-Aceto-2-hydroxybutanoate | cytosol | 2.2.1.6 | (Y3.CDS.219 and Y3.CDS.1156) or Y3.CDS.220 | -

Genes: Y3.CDS.1893, Y3.CDS.3109, Y3.CDS.221, Y3.CDS.1153, Y3.CDS.1154, Y3.CDS.1152, Y3.CDS.185, Y3.CDS.1155, Y3.CDS.219, Y3.CDS.1156, Y3.CDS.220

Subsystem: Valine, leucine and isoleucine biosynthesis